A KEGG organism pathway
Organism: Mycobacterium tuberculosis Erdman = ATCC 35801 (Prokaryotes > Bacteria > Actinomycetota > Mycobacterium)
Projected from a reference pathway through KEGG orthologs, so not all of it need apply to this organism.

Reaction sequence 1
1) Propanoyl-CoA => (S)-Methylmalonyl-CoA. ATP + Propanoyl-CoA + HCO3- <=> ADP + Orthophosphate + (S)-Methylmalonyl-CoA (R01859, EC 6.4.1.3). Catalysed by acetyl-CoA/propionyl-CoA/long-chain acyl-CoA carboxylase, biotin carboxylase, biotin carboxyl carrier protein: accA3 (ERDMAN_3601); acetyl-CoA/propionyl-CoA carboxylase carboxyl transferase subunit: accD6 (ERDMAN_2472); propionyl-CoA/long-chain acyl-CoA carboxylase carboxyl transferase subunit: accD5 (ERDMAN_3596); acyl-CoA carboxylase epsilon subunit: ERDMAN_3597.
2) (S)-Methylmalonyl-CoA <=> (R)-Methylmalonyl-CoA. (R)-Methylmalonyl-CoA <=> (S)-Methylmalonyl-CoA (R02765, EC 5.1.99.1). Catalysed by methylmalonyl-CoA/ethylmalonyl-CoA epimerase: ERDMAN_1481.
3) (R)-Methylmalonyl-CoA <=> Succinyl-CoA (R00833, EC 5.4.99.2). Catalysed by methylmalonyl-CoA mutase: mutA (ERDMAN_1662), mutB (ERDMAN_1663).

Further reactions
- Propenoyl-CoA <=> 3-Hydroxypropionyl-CoA. 3-Hydroxypropionyl-CoA <=> Propenoyl-CoA + H2O (R03045, EC 4.2.1.17). Catalysed by enoyl-CoA hydratase: echA8 (ERDMAN_1194), echA14 (ERDMAN_2733), echA12 (ERDMAN_1639), echA17 (ERDMAN_3326); 3-hydroxyacyl-CoA dehydrogenase / enoyl-CoA hydratase / 3-hydroxybutyryl-CoA epimerase: fadB (ERDMAN_0952).
- 3-Oxopropanoate => Acetyl-CoA. 3-Oxopropanoate + CoA + NAD+ <=> Acetyl-CoA + CO2 + NADH + H+ (R00705, EC 1.2.1.18, 1.2.1.27). Catalysed by malonate-semialdehyde dehydrogenase (acetylating) / methylmalonate-semialdehyde dehydrogenase: mmsA (ERDMAN_0833).
- 3-Oxopropanoate => Acetyl-CoA. 3-Oxopropanoate + CoA + NADP+ <=> Acetyl-CoA + CO2 + NADPH + H+ (R00706, EC 1.2.1.18). Catalysed by malonate-semialdehyde dehydrogenase (acetylating) / methylmalonate-semialdehyde dehydrogenase: mmsA.
- 2-Methylcitrate => (Z)-But-2-ene-1,2,3-tricarboxylate. 2-Methylcitrate <=> (Z)-But-2-ene-1,2,3-tricarboxylate + H2O (R04424, EC 4.2.1.79). Catalysed by 2-methylcitrate dehydratase: ERDMAN_1266.
- Propanoyl-CoA <=> Propionyladenylate. Propionyladenylate + CoA <=> AMP + Propanoyl-CoA (R00926, EC 6.2.1.1). Catalysed by acetyl-CoA synthetase: acs (ERDMAN_4014).
- Propionyladenylate <=> Propanoate. ATP + Propanoate <=> Diphosphate + Propionyladenylate (R01354, EC 6.2.1.1). Catalysed by acetyl-CoA synthetase: acs.
- Propanoyl phosphate <=> Propanoyl-CoA. Propanoyl-CoA + Orthophosphate <=> Propanoyl phosphate + CoA (R00921, EC 2.3.1.8). Catalysed by phosphate acetyltransferase: pta (ERDMAN_0450).
- Thiamin diphosphate + 2-Oxobutanoate => 2-(alpha-Hydroxypropyl)thiamine diphosphate. 2-Oxobutanoate + Thiamin diphosphate <=> 2-(alpha-Hydroxypropyl)thiamine diphosphate + CO2 (R10996, EC 1.2.4.4). Catalysed by 2-oxoisovalerate dehydrogenase E1 component subunit alpha: pdhA (ERDMAN_2747); 2-oxoisovalerate dehydrogenase E1 component subunit beta: pdhB (ERDMAN_2746).
- 2-(alpha-Hydroxypropyl)thiamine diphosphate + Enzyme N6-(lipoyl)lysine <=> Enzyme N6-(S-propyldihydrolipoyl)lysine + Thiamin diphosphate (R10997, EC 1.2.4.4). Catalysed by 2-oxoisovalerate dehydrogenase E1 component subunit alpha: pdhA; 2-oxoisovalerate dehydrogenase E1 component subunit beta: pdhB.
- Enzyme N6-(S-propyldihydrolipoyl)lysine => Enzyme N6-(dihydrolipoyl)lysine + Propanoyl-CoA. Propanoyl-CoA + Enzyme N6-(dihydrolipoyl)lysine <=> CoA + Enzyme N6-(S-propyldihydrolipoyl)lysine (R10998, EC 2.3.1.168). Catalysed by 2-oxoisovalerate dehydrogenase E2 component (dihydrolipoyl transacylase): pdhC (ERDMAN_2745).
- Enzyme N6-(dihydrolipoyl)lysine => Enzyme N6-(lipoyl)lysine. Enzyme N6-(dihydrolipoyl)lysine + NAD+ <=> Enzyme N6-(lipoyl)lysine + NADH + H+ (R07618, EC 1.8.1.4). Catalysed by dihydrolipoyl dehydrogenase: lpd (ERDMAN_0507).
- Propanoate <=> Propanoyl phosphate. ATP + Propanoate <=> ADP + Propanoyl phosphate (R01353, EC 2.7.2.1). Catalysed by acetate kinase: ackA (ERDMAN_0451).
- beta-Alanine <=> 3-Oxopropanoate. beta-Alanine + 2-Oxoglutarate <=> 3-Oxopropanoate + L-Glutamate (R00908, EC 2.6.1.19). Catalysed by 4-aminobutyrate aminotransferase / (S)-3-amino-2-methylpropionate transaminase / 5-aminovalerate transaminase: gabT (ERDMAN_2848).
- Acetyl-CoA => Malonyl-CoA. ATP + Acetyl-CoA + HCO3- <=> ADP + Orthophosphate + Malonyl-CoA (R00742, EC 6.4.1.2). Catalysed by acetyl-CoA carboxylase biotin carboxyl carrier protein: TB7.3 (ERDMAN_3534); acetyl-CoA/propionyl-CoA/long-chain acyl-CoA carboxylase, biotin carboxylase, biotin carboxyl carrier protein: accA3; acetyl-CoA/propionyl-CoA carboxylase carboxyl transferase subunit: accD6.
- (S)-Methylmalonate semialdehyde => Propanoyl-CoA. (S)-Methylmalonate semialdehyde + CoA + NAD+ <=> Propanoyl-CoA + CO2 + NADH + H+ (R00935, EC 1.2.1.27). Catalysed by malonate-semialdehyde dehydrogenase (acetylating) / methylmalonate-semialdehyde dehydrogenase: mmsA.
- Succinate <=> Succinyl-CoA. ATP + Succinate + CoA <=> ADP + Orthophosphate + Succinyl-CoA (R00405, EC 6.2.1.5). Catalysed by succinyl-CoA synthetase alpha subunit: sucD (ERDMAN_1054); succinyl-CoA synthetase beta subunit: sucC (ERDMAN_1053).

Name of this pathway: Propanoate metabolism - Mycobacterium tuberculosis Erdman = ATCC 35801
KEGG pathway mtn00640
Class: Metabolism > Carbohydrate metabolism

Modules complete in this genome
- Propanoyl-CoA metabolism, propanoyl-CoA => succinyl-CoA (M00741)
- Methylcitrate cycle (M00982)
